Organism: Mus musculus
Category: Metabolic

Description
A triglyceride (TG, triacylglycerol, TAG, or triacylglyceride) is an ester derived from glycerol and three fatty acids. Triglycerides are the main constituents of body fat in humans and other animals, as well as vegetable fat. They are also present in the blood to enable the bidirectional transference of adipose fat and blood glucose from the liver, and are a major component of human skin oils (Wikipedia). De novo biosynthesis of triglycerides is also known as the phosphatidic acid pathway, and it is mainly associated with the liver and adipose tissue. All membrane-localized enzymes are coloured dark green in the image. First, dihydroxyacetone phosphate (or glycerone phosphate) from glycolysis is used by the cytosolic enzyme glycerol-3-phosphate dehydrogenase [NAD(+)] to synthesize sn-glycerol 3-phosphate. Second, the mitochondrial outer membrane enzyme glycerol-3-phosphate acyltransferase esterifies an acyl-group to the sn-1 position of sn-glycerol 3-phosphate to form 1-acyl-sn-glycerol 3-phosphate (lysophosphatidic acid or LPA). The next three steps are localized to the endoplasmic reticulum membrane. The enzyme 1-acyl-sn-glycerol-3-phosphate acyltransferase converts LPA into phosphatidic acid (1,2-diacyl-sn-glycerol 3-phosphate) by esterifying an acyl-group to the sn-2 position of the glycerol backbone. Next, magnesium-dependent phosphatidate phosphatase catalyzes the conversion of phosphatidic acid into diacylglycerol. Last, the enzyme diacylglycerol O-acyltransferase synthesizes triacylglycerol from diacylglycerol and a fatty acyl-CoA.

Reactions
1. NADH + Dihydroxyacetone phosphate + Hydrogen Ion => NAD + Glycerol 3-phosphate; catalysed by Glycerol-3-phosphate dehydrogenase [NAD(+)], cytoplasmic (Gpd1)
2. Glycerol 3-phosphate + cis-Vaccenoyl-CoA => Coenzyme A + LPA(18:1(11Z)/0:0); catalysed by Glycerol-3-phosphate acyltransferase 1, mitochondrial (Gpam)
3. Transport: LPA(18:1(11Z)/0:0) [Mitochondrial Outer Membrane] => LPA(18:1(11Z)/0:0) [Endoplasmic Reticulum Membrane]
4. gamma-Linolenoyl-CoA + LPA(18:1(11Z)/0:0) => Coenzyme A + PA(18:1(11Z)/18:3(6Z,9Z,12Z)); catalysed by 1-acyl-sn-glycerol-3-phosphate acyltransferase beta (Agpat2)
5. PA(18:1(11Z)/18:3(6Z,9Z,12Z)) + Water => DG(18:1(11Z)/18:3(6Z,9Z,12Z)/0:0) + Phosphate; catalysed by Phosphatidate phosphatase LPIN1 (Lpin1)
6. Docosahexaenoyl-CoA + DG(18:1(11Z)/18:3(6Z,9Z,12Z)/0:0) => Coenzyme A + TG(18:1(11Z)/18:3(6Z,9Z,12Z)/22:6(4Z,7Z,10Z,13Z,16Z,19Z)); catalysed by Diacylglycerol O-acyltransferase 1 (Dgat1)

Linked pathways
Glycolysis via Dihydroxyacetone phosphate

Proteins
Diacylglycerol O-acyltransferase 1 (Dgat1, Q9Z2A7); Glycerol-3-phosphate acyltransferase 1, mitochondrial (Gpam, Q61586); Phosphatidate phosphatase LPIN1 (Lpin1, Q91ZP3); 1-acyl-sn-glycerol-3-phosphate acyltransferase beta (Agpat2, Q8K3K7); Glycerol-3-phosphate dehydrogenase [NAD(+)], cytoplasmic (Gpd1, P13707)

Metabolites
Coenzyme A; DG(18:1(11Z)/18:3(6Z,9Z,12Z)/0:0); Dihydroxyacetone phosphate; Docosahexaenoyl-CoA; Glycerol 3-phosphate; Hydrogen Ion; LPA(18:1(11Z)/0:0); NAD; NADH; PA(18:1(11Z)/18:3(6Z,9Z,12Z)); Phosphate; TG(18:1(11Z)/18:3(6Z,9Z,12Z)/22:6(4Z,7Z,10Z,13Z,16Z,19Z)); Water; cis-Vaccenoyl-CoA; gamma-Linolenoyl-CoA

Pathway: De Novo Triacylglycerol Biosynthesis TG(18:1(11Z)/18:3(6Z,9Z,12Z)/22:6(4Z,7Z,10Z,13Z,16Z,19Z)) (SMP0066180, PW067190)